Inorganic Ion Transport and Metabolism in Escherichia coli str. K-12 substr. MG1655
Subsystem of KBase model GCF_000005845.2, a genome-scale metabolic model of Escherichia coli str. K-12 substr. MG1655. It holds 13 reactions and 19 genes.
The model file names no subsystems; reactions are grouped by the subsystem or pathway that their identifiers have in BiGG, VMH, KEGG or MetaCyc, so a group may be only a fragment of its pathway.

1. Cadmium-translocating P-type ATPase (rxn05516_c0), EC 3.6.3.3, 3.6.3.46, 3.A.3.-.-
   H2O [cytosol] + ATP [cytosol] + Cd2+ [cytosol] → ADP [cytosol] + Phosphate [cytosol] + H+ [cytosol] + Cd2+ [extracellular space]
   Genes: copA and zntA

2. FMNH2-dependent monooxygenase (sulfoacetate) (rxn08471_c0)
   O2 + FMNH2 + Sulfoacetate → H2O + Glyoxalate + FMN + H+ + Sulfite  (cytosol)
   Genes: ssuD

3. iron (II) transport via ABC system (rxn05555_c0)
   H2O [cytosol] + ATP [cytosol] + Fe2+ [extracellular space] → ADP [cytosol] + Phosphate [cytosol] + H+ [cytosol] + Fe2+ [cytosol]
   Genes: feoB

4. phosphate-transporting ATPase (rxn05145_c0), EC 3.6.3.27, 3.A.1.7.-, 7.3.2.1
   H2O [cytosol] + ATP [cytosol] + Phosphate [extracellular space] ⇌ ADP [cytosol] + 2 Phosphate [cytosol] + H+ [cytosol]
   Genes: pstA and pstC and pstS and pstB

5. zinc transport via ABC system (rxn05150_c0), EC 3.A.1.15.-, 7.2.2.s
   H2O [cytosol] + ATP [cytosol] + Zn2+ [extracellular space] → ADP [cytosol] + Phosphate [cytosol] + Zn2+ [cytosol] + H+ [cytosol]
   Genes: znuA and znuB and znuC

6. K(+)-importing ATPase (rxn10168_c0), EC 3.6.3.10, 3.6.3.12, 7.2.2.d
   H2O [cytosol] + ATP [cytosol] + K+ [extracellular space] → ADP [cytosol] + Phosphate [cytosol] + H+ [cytosol] + K+ [cytosol]
   Genes: kdpB or kdpA or kdpC

7. FMN-dependent monooxygenase (taurine) (rxn05737_c0), EC 1.14.14.5
   O2 + Taurine + FMNH2 → H2O + FMN + H+ + Sulfite + Aminoacetaldehyde  (cytosol)
   Genes: ssuD

8. sulfate-transporting ATPase (rxn05153_c0), EC 3.6.3.25
   H2O [cytosol] + ATP [cytosol] + Sulfate [extracellular space] → ADP [cytosol] + Phosphate [cytosol] + Sulfate [cytosol] + H+ [cytosol]
   Genes: cysZ or (cysA and cysP and cysU and cysW)

9. ATP phosphohydrolase (ferric-ion-transporting) (rxn05195_c0), EC 3.6.3.30, 7.2.2.e
   H2O [cytosol] + ATP [cytosol] + fe3 [extracellular space] → ADP [cytosol] + Phosphate [cytosol] + H+ [cytosol] + fe3 [cytosol]

10. Mercury (Hg+2) ABC transporter (rxn10343_c0)
   H2O [cytosol] + ATP [cytosol] + Hg2+ [cytosol] → ADP [cytosol] + Phosphate [cytosol] + H+ [cytosol] + Hg2+ [extracellular space]
   Genes: copA and zntA

11. FMNH2-dependent monooxygenase (ethanesulfonate) (rxn08469_c0)
   O2 + FMNH2 + ethanesulfonate → H2O + FMN + H+ + Acetaldehyde + Sulfite  (cytosol)
   Genes: ssuD

12. thiosulfate transport via ABC system (rxn05176_c0), EC 3.6.3.25, 7.3.2.d
   H2O [cytosol] + ATP [cytosol] + H2S2O3 [extracellular space] → ADP [cytosol] + Phosphate [cytosol] + H+ [cytosol] + H2S2O3 [cytosol]
   Genes: cysP or cysA

13. FMNH2-dependent monooxygenase (rxn08467_c0), EC 1.14.14.5
   O2 + FMNH2 + Isethionate → H2O + FMN + H+ + Sulfite + Glycolaldehyde  (cytosol)
   Genes: ssuD

Genes: copA, zntA, ssuD, feoB, pstA, pstC, pstS, pstB, znuA, znuB, znuC, kdpB, kdpA, kdpC, cysZ, cysA, cysP, cysU, cysW